Terpenoid backbone biosynthesis - Streptococcus suis P1/7 (serotype 2)
KEGG pathway ssi00900
Organism: Streptococcus suis P1/7 (serotype 2) (Prokaryotes > Bacteria > Bacilli > Streptococcus)
Derived from the reference map by orthology, which does not show that the pathway is active here.
Class: Metabolism > Metabolism of terpenoids and polyketides

Terpenoids, also known as isoprenoids, are a large class of natural products consisting of isoprene (C5) units. There are two biosynthetic pathways, the mevalonate pathway and the non-mevalonate pathway or the MEP/DOXP pathway, for the terpenoid building blocks: isopentenyl diphosphate (IPP) and dimethylallyl diphosphate (DMAPP). The action of prenyltransferases then generates higher-order building blocks: geranyl diphosphate (GPP), farsenyl diphosphate (FPP), and geranylgeranyl diphosphate (GGPP), which are the precursors of monoterpenoids (C10), sesquiterpenoids (C15), and diterpenoids (C20), respectively. Condensation of these building blocks gives rise to the precursors of sterols (C30) and carotenoids (C40). The MEP/DOXP pathway is absent in higher animals and fungi, but in green plants the MEP/DOXP and mevalonate pathways co-exist in separate cellular compartments. The MEP/DOXP pathway, operating in the plastids, is responsible for the formation of essential oil monoterpenes and linalyl acetate, some sesquiterpenes, diterpenes, and carotenoids and phytol. The mevalonate pathway, operating in the cytosol, gives rise to triterpenes, sterols, and most sesquiterpenes.

C10-C20 isoprenoid biosynthesis, bacteria (module M00364, complete in this genome)
1) Dimethylallyl diphosphate + Isopentenyl diphosphate => Geranyl diphosphate. Dimethylallyl diphosphate + Isopentenyl diphosphate <=> Diphosphate + Geranyl diphosphate (R01658, EC 2.5.1.1). Catalysed by geranylgeranyl diphosphate synthase, type II: fps (SSU1465).
2) Geranyl diphosphate + Isopentenyl diphosphate => trans,trans-Farnesyl diphosphate. Geranyl diphosphate + Isopentenyl diphosphate <=> Diphosphate + trans,trans-Farnesyl diphosphate (R02003, EC 2.5.1.10). Catalysed by geranylgeranyl diphosphate synthase, type II: fps.
3) trans,trans-Farnesyl diphosphate + Isopentenyl diphosphate => Geranylgeranyl diphosphate. trans,trans-Farnesyl diphosphate + Isopentenyl diphosphate <=> Diphosphate + Geranylgeranyl diphosphate (R02061, EC 2.5.1.29). Catalysed by geranylgeranyl diphosphate synthase, type II: fps.

C5 isoprenoid biosynthesis, mevalonate pathway (module M00095, partly present)
1) Acetyl-CoA <=> Acetoacetyl-CoA. 2 Acetyl-CoA <=> CoA + Acetoacetyl-CoA (R00238, EC 2.3.1.9). Catalysed by acetyl-CoA C-acetyltransferase: atoB (SSU1452).
2) Acetoacetyl-CoA + Acetyl-CoA => (S)-3-Hydroxy-3-methylglutaryl-CoA. (S)-3-Hydroxy-3-methylglutaryl-CoA + CoA <=> Acetyl-CoA + H2O + Acetoacetyl-CoA (R01978, EC 2.3.3.10). Catalysed by hydroxymethylglutaryl-CoA synthase: mvaS (SSU1453).
3) (S)-3-Hydroxy-3-methylglutaryl-CoA => (R)-Mevalonate. Reaction R02082. No gene is listed for this step.
4) (R)-Mevalonate => (R)-5-Phosphomevalonate. ATP + (R)-Mevalonate <=> ADP + (R)-5-Phosphomevalonate (R02245, EC 2.7.1.36). Catalysed by mevalonate kinase: mvaK1 (SSU0269).
5) (R)-5-Phosphomevalonate => (R)-5-Diphosphomevalonate. ATP + (R)-5-Phosphomevalonate <=> ADP + (R)-5-Diphosphomevalonate (R03245, EC 2.7.4.2). Catalysed by phosphomevalonate kinase: mvaK2 (SSU0271).
6) (R)-5-Diphosphomevalonate => Isopentenyl diphosphate. ATP + (R)-5-Diphosphomevalonate <=> ADP + Orthophosphate + Isopentenyl diphosphate + CO2 (R01121, EC 4.1.1.33). Catalysed by diphosphomevalonate decarboxylase: mvaD (SSU0270).
7) Isopentenyl diphosphate <=> Dimethylallyl diphosphate (R01123, EC 5.3.3.2). Catalysed by isopentenyl-diphosphate Delta-isomerase: fni (SSU0272).

Further reactions
  (S)-3-Hydroxy-3-methylglutaryl-CoA <=> (R)-Mevalonate. (R)-Mevalonate + CoA + 2 NAD+ <=> (S)-3-Hydroxy-3-methylglutaryl-CoA + 2 NADH + 2 H+ (R02081, EC 1.1.1.88). Catalysed by hydroxymethylglutaryl-CoA reductase: mvaA (SSU1454).
  trans,trans-Farnesyl diphosphate => di-trans,poly-cis-Undecaprenyl diphosphate. trans,trans-Farnesyl diphosphate + 8 Isopentenyl diphosphate <=> di-trans,poly-cis-Undecaprenyl diphosphate + 8 Diphosphate (R06447, EC 2.5.1.31). Catalysed by undecaprenyl diphosphate synthase: uppS (SSU1756).

Compounds on the reference map, across all species
Pyruvate; Acetyl-CoA; D-Glyceraldehyde 3-phosphate; Isopentenyl diphosphate; Dimethylallyl diphosphate; Acetoacetyl-CoA; Geranyl diphosphate; Geranylgeranyl diphosphate; (S)-3-Hydroxy-3-methylglutaryl-CoA; (R)-Mevalonate; trans,trans-Farnesyl diphosphate; Dolichyl diphosphate; (R)-5-Phosphomevalonate; (2E,6E)-Farnesol; (R)-5-Diphosphomevalonate; all-trans-Hexaprenyl diphosphate; cis-1,4-Polyisoprene; 2-trans,6-trans-Farnesal; all-trans-Nonaprenyl diphosphate; all-trans-Octaprenyl diphosphate; all-trans-Heptaprenyl diphosphate; Protein C-terminal S-farnesyl-L-cysteine; di-trans,poly-cis-Undecaprenyl diphosphate; Protein C-terminal S-farnesyl-L-cysteine methyl ester; Phytyl diphosphate; ditrans,polycis-Polyprenyl diphosphate; 2-C-Methyl-D-erythritol 4-phosphate; 4-(Cytidine 5'-diphospho)-2-C-methyl-D-erythritol; 2-Phospho-4-(cytidine 5'-diphospho)-2-C-methyl-D-erythritol; 1-Deoxy-D-xylulose 5-phosphate; 2-C-Methyl-D-erythritol 2,4-cyclodiphosphate; 1-Hydroxy-2-methyl-2-butenyl 4-diphosphate; Isoprene; 2-cis,6-trans-Farnesyl diphosphate; all-trans-Decaprenyl diphosphate; trans,octacis-Decaprenyl diphosphate; Farnesylcysteine; 2-cis,6-cis-Farnesyl diphosphate; tritrans,heptacis-Undecaprenyl diphosphate; trans,polycis-Polyprenyl diphosphate; S-Farnesyl protein; trans,trans-Farnesyl phosphate; Isopentenyl phosphate; (R)-Mevalonate 3-phosphate; (R)-Mevalonate 3,5-bisphosphate

Modules complete in this genome
  C10-C20 isoprenoid biosynthesis, bacteria (M00364)
